combine_halo_meta100_iJO1366_gap_fill_with_core_biomass_without_missing_genes (Halo-GEM): prodigiosin biosynthesis
Organism: an organism that the file does not name
3 reactions and 1 gene.

1. malonyl-[PigH]--pyrrolyl-2-carboxyl-2-carboxyl-S-[PigJ acyl-carrier protein] malonyltransferase (decarboxylating) (RXN-15782)
   H+ + PigJ-pyrrole-2-carboxylate + Malonyl-acyl-carrierprotein- => CO2 + PigH-3-oxo-3-1H-pyrrol-2-yl-propanoate + ACP  (cytosol)
   Genes: g0533

2. ketoacyl synthase (RXN-15784)
   PigH-3-oxo-3-1H-pyrrol-2-yl-propanoate + L-serine => CO2 + 4-hydroxy-2,2'-bipyrrole-5-methanol + ACP + H2O  (cytosol)
   Genes: g0533

3. malonyl-CoA:[PigH PKS] malonyltransferase (RXN-15783)
   malonyl-CoA + ACP => CoA + Malonyl-acyl-carrierprotein-  (cytosol)
   Genes: g0533